Generated from BioCyc Pathway/Genome Database (SystemsBioinformatics/pub-data): Reactions with no subsystem (part 5 of 10)
Organism: Pseudomonas putida KT2440
1447 reactions and 557 genes.

612. L-1-Pyrroline-5-carboxylate:NAD+ oxidoreductase (PYRROLINECARBDEHYDROG-RXN)
   (S)-1-pyrroline-5-carboxylate + NAD+ + 2 H2O → NADH + L-glutamate + H+  (CCO-CYTOSOL)
   Genes: PP_4947
   Note: BIOCYC: PYRROLINECARBDEHYDROG-RXN

613. 16S rRNA (guanine1516-N2)-methyltransferase (RXN0-6731), EC 2.1.1.242
   a guanine1516 in 16S rRNA + S-adenosyl-L-methionine → an N2-methylguanine1516 in 16S rRNA + S-adenosyl-L-homocysteine + H+  (CCO-CYTOSOL)
   Genes: PP_1513
   Note: BIOCYC: RXN0-6731

614. ATP:D-glycero-beta-D-manno-heptose 7-phosphate 1-phosphotransferase (RXN0-4341), EC 2.7.1.167
   D-glycero-D-manno-heptose 7-phosphate + ATP ⇌ D-glycero-beta-D-manno-heptose 1,7-bisphosphate + ADP + H+  (CCO-CYTOSOL)
   Genes: PP_4934
   Note: BIOCYC: RXN0-4341

615. D-glycero-D-manno-heptose 1,7-bisphosphate phosphatase (RXN0-4361), EC 3.1.3.82
   D-glycero-beta-D-manno-heptose 1,7-bisphosphate + H2O → D-glycero-beta-D-manno-heptose 1-phosphate + phosphate  (CCO-CYTOSOL)
   Genes: PP_0059
   Note: BIOCYC: RXN0-4361

616. D-glycero-D-manno-hepose 1-phosphate adenyltransferase (RXN0-4342), EC 2.7.7.70
   D-glycero-beta-D-manno-heptose 1-phosphate + ATP + H+ ⇌ ADP-D-glycero-beta-D-manno-heptose + diphosphate  (CCO-CYTOSOL)
   Genes: PP_4934
   Note: BIOCYC: RXN0-4342

617. D-arabinose 1-dehydrogenase (D-ARABINOSE-1-DEHYDROGENASE-RXN), EC 1.1.1.116
   D-arabinofuranose + NAD+ ⇌ D-arabinono-1,4-lactone + NADH + H+  (CCO-CYTOSOL)
   Genes: PP_4932
   Note: BIOCYC: D-ARABINOSE-1-DEHYDROGENASE-RXN

618. RXN-8776, EC 1.1.1.-
   D-arabinofuranose + NADP+ ⇌ D-arabinono-1,4-lactone + NADPH + H+  (CCO-CYTOSOL)
   Genes: PP_4932
   Note: BIOCYC: RXN-8776

619. Spermidine-ABC transport (ABC-24-RXN), EC 3.6.3.31
   spermidine [CCO-OUT] + H2O [CCO-IN] + ATP [CCO-IN] → spermidine [CCO-IN] + phosphate [CCO-IN] + ADP [CCO-IN] + H+ [CCO-IN]
   Note: BIOCYC: ABC-24-RXN

620. MJ0883 (gene name) (RXN-12458), EC 2.1.1.228
   a guanine37 in tRNA + S-adenosyl-L-methionine → an N1-methylguanine37 in tRNA + S-adenosyl-L-homocysteine + H+  (CCO-CYTOSOL)
   Genes: PP_1464
   Note: BIOCYC: RXN-12458

621. RXN-14517, EC 2.1.1.228
   guanine37 in tRNAPhe + S-adenosyl-L-methionine → an N1-methylguanine37 in tRNAPhe + S-adenosyl-L-homocysteine + H+  (CCO-CYTOSOL)
   Genes: PP_1464
   Note: BIOCYC: RXN-14517

622. RXN0-1441-ADENOSINE_DIPHOSPHATE_RIBOSE/WATER//AMP/CPD-16551/PROTON.57., EC 3.6.1.13, 3.6.1.53
   ADP-D-ribose + H2O → beta-D-ribose 5-phosphate + AMP + 2 H+  (CCO-CYTOSOL)
   Genes: PP_4919
   Note: BIOCYC: RXN0-1441

623. RXN-15346
   beta-D-ribose 5-phosphate → aldehydo-D-ribose 5-phosphate  (CCO-CYTOSOL)
   Note: BIOCYC: RXN-15346

624. RXN0-1441-ADENOSINE_DIPHOSPHATE_RIBOSE/WATER//AMP/CPD-15318/PROTON.57., EC 3.6.1.13, 3.6.1.53
   ADP-D-ribose + H2O → alpha-D-ribose 5-phosphate + AMP + 2 H+  (CCO-CYTOSOL)
   Genes: PP_4919
   Note: BIOCYC: RXN0-1441

625. RXN-15345
   alpha-D-ribose 5-phosphate → beta-D-ribose 5-phosphate  (CCO-CYTOSOL)
   Note: BIOCYC: RXN-15345

626. RXN-14997
   alpha-D-ribose 5-phosphate → aldehydo-D-ribose 5-phosphate  (CCO-CYTOSOL)
   Note: BIOCYC: RXN-14997

627. ADPribose ribophosphohydrolase (RXN0-1441), EC 3.6.1.13, 3.6.1.53
   ADP-D-ribose + H2O → D-ribofuranose 5-phosphate + AMP + 2 H+  (CCO-CYTOSOL)
   Genes: PP_4919
   Note: BIOCYC: RXN0-1441

628. myo-Inositol-hexakisphosphate 3-phosphohydrolase (RXN0-1001), EC 3.1.3.8
   phytate + H2O → D-myo-inositol (1,2,4,5,6)-pentakisphosphate + phosphate  (CCO-CYTOSOL)
   Genes: PP_4914
   Note: BIOCYC: RXN0-1001

629. L-O-Phosphoserine phosphohydrolase (PSERPHOSPHA-RXN), EC 3.1.3.3
   L(or D)-O-phosphoserine + H2O + H+ → serine + phosphate  (CCO-CYTOSOL)
   Genes: (PP_1721) or (PP_4909)
   Note: BIOCYC: PSERPHOSPHA-RXN

630. 2',3'-Cyclic GMP 3'-nucleotidohydrolase (RXN-14064), EC 3.1.4.16
   guanosine 2',3'-cyclic monophosphate + H2O → guanosine 3'-monophosphate + H+  (CCO-CYTOSOL)
   Genes: (PP_1414) or (PP_0394)
   Note: BIOCYC: RXN-14064

631. Guanosine 3'-phosphate phosphohydrolase (RXN-14124), EC 3.1.3.6
   guanosine 3'-monophosphate + H2O → guanosine + phosphate  (CCO-CYTOSOL)
   Genes: PP_1620
   Note: BIOCYC: RXN-14124

632. 2',3'-Cyclic AMP 3'-nucleotidohydrolase (RXN-14113), EC 3.1.4.16
   adenosine 2',3'-cyclic monophosphate + H2O → adenosine 3'-monophosphate + H+  (CCO-CYTOSOL)
   Genes: (PP_1414) or (PP_0394)
   Note: BIOCYC: RXN-14113

633. 3'-Adenosine monophosphate phosphohydrolase (RXN-14126), EC 3.1.3.6
   adenosine 3'-monophosphate + H2O → adenosine + phosphate  (CCO-CYTOSOL)
   Genes: PP_1620
   Note: BIOCYC: RXN-14126

634. 2',3'-Cyclic CMP 3'-nucleotidohydrolase (RXN-14112), EC 3.1.4.16
   cytidine 2',3'-cyclic monophosphate + H2O → cytidine-3'-monophosphate + H+  (CCO-CYTOSOL)
   Genes: (PP_1414) or (PP_0394)
   Note: BIOCYC: RXN-14112

635. Cytidine 3'-phosphate phosphohydrolase (RXN-14090), EC 3.1.3.6
   cytidine-3'-monophosphate + H2O → cytidine + phosphate  (CCO-CYTOSOL)
   Genes: PP_1620
   Note: BIOCYC: RXN-14090

636. 2',3'-Cyclic UMP 3'-nucleotidohydrolase (RXN-14091), EC 3.1.4.16
   uridine 2'3'-cyclic monophosphate + H2O → uridine 3'-monophosphate + H+  (CCO-CYTOSOL)
   Genes: (PP_1414) or (PP_0394)
   Note: BIOCYC: RXN-14091

637. Uridine 3'-monophosphate phosphohydrolase (RXN-14115), EC 3.1.3.6
   uridine 3'-monophosphate + H2O → uridine + phosphate  (CCO-CYTOSOL)
   Genes: PP_1620
   Note: BIOCYC: RXN-14115

638. (6S)-6beta-hydroxy-1,4,5,6-tetrahydronicotinamide-adenine-dinucleotide-phosphate hydro-lyase (ADP-hydrolysing; NADPH-forming) (RXN-13141), EC 4.2.1.136
   (S)-NADPHX + ADP ⇌ AMP + phosphate + NADPH + H+  (CCO-CYTOSOL)
   Genes: PP_4899
   Note: BIOCYC: RXN-13141

639. RXN-14267, EC 3.5.1.28
   N-acetyl-alpha-D-muramoyl-L-alanine(1-) + H2O → N-acetyl-D-muramate + L-alanine  (CCO-CYTOSOL)
   Genes: (PP_0130) or (PP_0789) or (PP_4897)
   Note: BIOCYC: RXN-14267

640. 3.4.24.32-RXN-C6/WATER//CPD-15797/CPD0-1085.30. (_3.4.24.32-RXN-C6/WATER//CPD-15797/CPD0-1085.30.), EC 3.5.1.28
   ditrans,octacis-undecaprenyldiphospho-[(N-acetyl-beta-D-glucosaminyl)-(1,4)-]-N-acetyl-alpha-D-muramoyl-L-alanyl-gamma-D-glutamyl-meso-2,6-diaminopimeloyl-D-alanyl-D-alanine + H2O → L-alanyl-gamma-D-glutamyl-meso-2,6-diaminopimeloyl-D-alanyl-D-alanine + ditrans,octacis-undecaprenyldiphospho-N-acetyl-(N-acetylglucosaminyl)muramate  (CCO-CYTOSOL)
   Genes: (PP_0130) or (PP_0789) or (PP_4897)
   Note: BIOCYC: 3.4.24.32-RXN

641. RXN-16938, EC 3.5.1.28
   a peptidoglycan dimer with pentapeptide stems (meso-diaminopimelate containing) + H2O → a peptidoglycan dimer with pentapeptide stem (meso-diaminopimelate containing) + L-alanyl-gamma-D-glutamyl-meso-2,6-diaminopimeloyl-D-alanyl-D-alanine  (CCO-IN)
   Note: BIOCYC: RXN-16938

642. N-acetylmuramic acid L-alanine amidase (RXN0-5225), EC 3.5.1.28
   GlcNAc-1,6-anhMurNAc-L-Ala-gamma-D-Glu-DAP-D-Ala + H2O ⇌ L-alanyl-gamma-D-glutamyl-meso-2,6-diaminopimeloyl-D-alanine + N-acetyl-beta-D-glucosamine-1,6-anhydro-N-acetyl-beta-D-muramate  (CCO-CYTOSOL)
   Genes: (PP_0130) or (PP_0789) or (PP_4897)
   Note: BIOCYC: RXN0-5225

643. RXN0-5226, EC 3.2.1.52
   N-acetyl-beta-D-glucosamine-1,6-anhydro-N-acetyl-beta-D-muramate + H2O → 1,6-anhydro-N-acetyl-beta-muramate + N-acetyl-beta-D-glucosamine  (CCO-CYTOSOL)
   Genes: PP_2145
   Note: BIOCYC: RXN0-5226

644. ATP:1,6-anhydro-N-acetyl-beta-muramate 6-phosphotransferase (RXN0-4621), EC 2.7.1.170
   1,6-anhydro-N-acetyl-beta-muramate + ATP + H2O ⇌ N-acetyl-D-muramate 6-phosphate + ADP + H+  (CCO-CYTOSOL)
   Genes: PP_0434
   Note: BIOCYC: RXN0-4621

645. RXN0-7022, EC 6.3.2.45
   UDP-N-acetyl-alpha-D-muramate + L-alanyl-gamma-D-glutamyl-meso-2,6-diaminopimeloyl-D-alanine + ATP → UDP-N-acetylmuramoyl-L-alanyl-gamma-D-glutamyl-meso-2,6-diaminopimeloyl-D-alanine + ADP + phosphate + H+  (CCO-CYTOSOL)
   Genes: PP_0547
   Note: BIOCYC: RXN0-7022

646. IPP transferase (RXN0-6274), EC 2.5.1.75
   dimethylallyl diphosphate + an adenosine37 in tRNA → N6-dimethylallyladenosine37 in tRNA + diphosphate  (CCO-CYTOSOL)
   Genes: PP_4895
   Note: BIOCYC: RXN0-6274

647. 16S PsiI516 synthase (RXN-11833), EC 5.4.99.19
   a uridine516 in 16S rRNA ⇌ a 16S rRNA pseudouridine516  (CCO-CYTOSOL)
   Genes: PP_1409
   Note: BIOCYC: RXN-11833

648. RXN-8036-CPD-7417/WATER//CPD-7418/GLC.29., EC 3.2.1.21
   cis-coumarinic acid-beta-D-glucoside + H2O → beta-D-glucopyranose + coumarinate  (CCO-CYTOSOL)
   Genes: PP_1403
   Note: BIOCYC: RXN-8036

649. rxn03403 (RXN-8037)
   coumarinate + H+ → coumarin + H2O  (CCO-CYTOSOL)
   Note: BIOCYC: RXN-8037

650. alpha-D-Glucose 1-epimerase (ALDOSE-1-EPIMERASE-RXN), EC 5.1.3.3
   alpha-D-glucopyranose ⇌ beta-D-glucopyranose  (CCO-CYTOSOL)
   Note: BIOCYC: ALDOSE-1-EPIMERASE-RXN

651. RXN-14260-MALTOPENTAOSE/GLC//MALTOTETRAOSE/ALPHA-MALTOSE.47., EC 2.4.1.25
   maltopentaose + beta-D-glucopyranose ⇌ maltotetraose + alpha-maltose  (CCO-CYTOSOL)
   Genes: PP_4052
   Note: BIOCYC: RXN-14260

652. RXN-14260-MALTOPENTAOSE/ALPHA-GLUCOSE//MALTOTETRAOSE/ALPHA-MALTOSE.57., EC 2.4.1.25
   maltopentaose + alpha-D-glucopyranose ⇌ maltotetraose + alpha-maltose  (CCO-CYTOSOL)
   Genes: PP_4052
   Note: BIOCYC: RXN-14260

653. RXN-14260-MALTOPENTAOSE/Glucopyranose//MALTOTETRAOSE/ALPHA-MALTOSE.57., EC 2.4.1.25
   maltopentaose + D-glucopyranose ⇌ maltotetraose + alpha-maltose  (CCO-CYTOSOL)
   Genes: PP_4052
   Note: BIOCYC: RXN-14260

654. RXN-14261-MALTOHEXAOSE/GLC//MALTOPENTAOSE/ALPHA-MALTOSE.46., EC 2.4.1.25
   maltohexaose + beta-D-glucopyranose ⇌ maltopentaose + alpha-maltose  (CCO-CYTOSOL)
   Genes: PP_4052
   Note: BIOCYC: RXN-14261

655. RXN-14261-MALTOHEXAOSE/ALPHA-GLUCOSE//MALTOPENTAOSE/ALPHA-MALTOSE.56., EC 2.4.1.25
   maltohexaose + alpha-D-glucopyranose ⇌ maltopentaose + alpha-maltose  (CCO-CYTOSOL)
   Genes: PP_4052
   Note: BIOCYC: RXN-14261

656. RXN-14261-MALTOHEXAOSE/Glucopyranose//MALTOPENTAOSE/ALPHA-MALTOSE.56., EC 2.4.1.25
   maltohexaose + D-glucopyranose ⇌ maltopentaose + alpha-maltose  (CCO-CYTOSOL)
   Genes: PP_4052
   Note: BIOCYC: RXN-14261

657. AMYLOMALT-RXN-MALTOTETRAOSE/GLC//MALTOTRIOSE/ALPHA-MALTOSE.45., EC 2.4.1.25
   maltotetraose + beta-D-glucopyranose ⇌ maltotriose + alpha-maltose  (CCO-CYTOSOL)
   Genes: PP_4052
   Note: BIOCYC: AMYLOMALT-RXN

658. AMYLOMALT-RXN-MALTOTETRAOSE/ALPHA-GLUCOSE//MALTOTRIOSE/ALPHA-MALTOSE.55., EC 2.4.1.25
   maltotetraose + alpha-D-glucopyranose ⇌ maltotriose + alpha-maltose  (CCO-CYTOSOL)
   Genes: PP_4052
   Note: BIOCYC: AMYLOMALT-RXN

659. AMYLOMALT-RXN-MALTOTETRAOSE/Glucopyranose//MALTOTRIOSE/ALPHA-MALTOSE.55., EC 2.4.1.25
   maltotetraose + D-glucopyranose ⇌ maltotriose + alpha-maltose  (CCO-CYTOSOL)
   Genes: PP_4052
   Note: BIOCYC: AMYLOMALT-RXN

660. MALTODEG-RXN-MALTOHEXAOSE/ALPHA-MALTOSE//CPD0-1133/GLC.42.
   maltohexaose + alpha-maltose → maltoheptaose + beta-D-glucopyranose  (CCO-CYTOSOL)
   Genes: PP_4052
   Note: BIOCYC: MALTODEG-RXN

661. RXN-14286, EC 2.4.1.1
   maltoheptaose + phosphate → maltohexaose + alpha-D-glucopyranose 1-phosphate  (CCO-CYTOSOL)
   Genes: PP_5041
   Note: BIOCYC: RXN-14286

662. Maltodextrin phosphorylase (maltohexaose) (RXN-14285), EC 2.4.1.1
   maltohexaose + phosphate → maltopentaose + alpha-D-glucopyranose 1-phosphate  (CCO-CYTOSOL)
   Genes: PP_5041
   Note: BIOCYC: RXN-14285

663. Maltodextrin phosphorylase (maltopentaose) (RXN-14284), EC 2.4.1.1
   maltopentaose + phosphate → maltotetraose + alpha-D-glucopyranose 1-phosphate  (CCO-CYTOSOL)
   Genes: PP_5041
   Note: BIOCYC: RXN-14284

664. RXN0-5182, EC 2.4.1.1
   maltotetraose + phosphate → maltotriose + alpha-D-glucopyranose 1-phosphate  (CCO-CYTOSOL)
   Genes: PP_5041
   Note: BIOCYC: RXN0-5182

665. AMYLOMALT-RXN-MALTOTETRAOSE/GLC//MALTOTRIOSE/CPD-15717.41., EC 2.4.1.25
   maltotetraose + beta-D-glucopyranose ⇌ maltotriose + beta-maltose  (CCO-CYTOSOL)
   Genes: PP_4052
   Note: BIOCYC: AMYLOMALT-RXN

666. RXN-14260-MALTOPENTAOSE/GLC//MALTOTETRAOSE/CPD-15717.43., EC 2.4.1.25
   maltopentaose + beta-D-glucopyranose ⇌ maltotetraose + beta-maltose  (CCO-CYTOSOL)
   Genes: PP_4052
   Note: BIOCYC: RXN-14260

667. RXN-14260-MALTOPENTAOSE/ALPHA-GLUCOSE//MALTOTETRAOSE/CPD-15717.53., EC 2.4.1.25
   maltopentaose + alpha-D-glucopyranose ⇌ maltotetraose + beta-maltose  (CCO-CYTOSOL)
   Genes: PP_4052
   Note: BIOCYC: RXN-14260

668. RXN-14260-MALTOPENTAOSE/Glucopyranose//MALTOTETRAOSE/CPD-15717.53., EC 2.4.1.25
   maltopentaose + D-glucopyranose ⇌ maltotetraose + beta-maltose  (CCO-CYTOSOL)
   Genes: PP_4052
   Note: BIOCYC: RXN-14260

669. RXN-14261-MALTOHEXAOSE/GLC//MALTOPENTAOSE/CPD-15717.42., EC 2.4.1.25
   maltohexaose + beta-D-glucopyranose ⇌ maltopentaose + beta-maltose  (CCO-CYTOSOL)
   Genes: PP_4052
   Note: BIOCYC: RXN-14261

670. RXN-14261-MALTOHEXAOSE/ALPHA-GLUCOSE//MALTOPENTAOSE/CPD-15717.52., EC 2.4.1.25
   maltohexaose + alpha-D-glucopyranose ⇌ maltopentaose + beta-maltose  (CCO-CYTOSOL)
   Genes: PP_4052
   Note: BIOCYC: RXN-14261

671. RXN-14261-MALTOHEXAOSE/Glucopyranose//MALTOPENTAOSE/CPD-15717.52., EC 2.4.1.25
   maltohexaose + D-glucopyranose ⇌ maltopentaose + beta-maltose  (CCO-CYTOSOL)
   Genes: PP_4052
   Note: BIOCYC: RXN-14261

672. AMYLOMALT-RXN-MALTOTETRAOSE/ALPHA-GLUCOSE//MALTOTRIOSE/CPD-15717.51., EC 2.4.1.25
   maltotetraose + alpha-D-glucopyranose ⇌ maltotriose + beta-maltose  (CCO-CYTOSOL)
   Genes: PP_4052
   Note: BIOCYC: AMYLOMALT-RXN

673. AMYLOMALT-RXN-MALTOTETRAOSE/Glucopyranose//MALTOTRIOSE/CPD-15717.51., EC 2.4.1.25
   maltotetraose + D-glucopyranose ⇌ maltotriose + beta-maltose  (CCO-CYTOSOL)
   Genes: PP_4052
   Note: BIOCYC: AMYLOMALT-RXN

674. MALTODEG-RXN-MALTOHEXAOSE/CPD-15717//CPD0-1133/GLC.38.
   maltohexaose + beta-maltose → maltoheptaose + beta-D-glucopyranose  (CCO-CYTOSOL)
   Genes: PP_4052
   Note: BIOCYC: MALTODEG-RXN

675. RXN-14260-MALTOPENTAOSE/GLC//MALTOTETRAOSE/MALTOSE.41., EC 2.4.1.25
   maltopentaose + beta-D-glucopyranose ⇌ maltotetraose + maltose  (CCO-CYTOSOL)
   Genes: PP_4052
   Note: BIOCYC: RXN-14260

676. RXN-14260-MALTOPENTAOSE/ALPHA-GLUCOSE//MALTOTETRAOSE/MALTOSE.51., EC 2.4.1.25
   maltopentaose + alpha-D-glucopyranose ⇌ maltotetraose + maltose  (CCO-CYTOSOL)
   Genes: PP_4052
   Note: BIOCYC: RXN-14260

677. Amylomaltase (maltotetraose) (RXN-14260), EC 2.4.1.25
   maltopentaose + D-glucopyranose ⇌ maltotetraose + maltose  (CCO-CYTOSOL)
   Genes: PP_4052
   Note: BIOCYC: RXN-14260

678. RXN-14261-MALTOHEXAOSE/GLC//MALTOPENTAOSE/MALTOSE.40., EC 2.4.1.25
   maltohexaose + beta-D-glucopyranose ⇌ maltopentaose + maltose  (CCO-CYTOSOL)
   Genes: PP_4052
   Note: BIOCYC: RXN-14261

679. RXN-14261-MALTOHEXAOSE/ALPHA-GLUCOSE//MALTOPENTAOSE/MALTOSE.50., EC 2.4.1.25
   maltohexaose + alpha-D-glucopyranose ⇌ maltopentaose + maltose  (CCO-CYTOSOL)
   Genes: PP_4052
   Note: BIOCYC: RXN-14261

680. Amylomaltase (maltopentaose) (RXN-14261), EC 2.4.1.25
   maltohexaose + D-glucopyranose ⇌ maltopentaose + maltose  (CCO-CYTOSOL)
   Genes: PP_4052
   Note: BIOCYC: RXN-14261

681. AMYLOMALT-RXN-MALTOTETRAOSE/GLC//MALTOTRIOSE/MALTOSE.39., EC 2.4.1.25
   maltotetraose + beta-D-glucopyranose ⇌ maltotriose + maltose  (CCO-CYTOSOL)
   Genes: PP_4052
   Note: BIOCYC: AMYLOMALT-RXN

682. AMYLOMALT-RXN-MALTOTETRAOSE/ALPHA-GLUCOSE//MALTOTRIOSE/MALTOSE.49., EC 2.4.1.25
   maltotetraose + alpha-D-glucopyranose ⇌ maltotriose + maltose  (CCO-CYTOSOL)
   Genes: PP_4052
   Note: BIOCYC: AMYLOMALT-RXN

683. Amylomaltase (maltotriose) (AMYLOMALT-RXN), EC 2.4.1.25
   maltotetraose + D-glucopyranose ⇌ maltotriose + maltose  (CCO-CYTOSOL)
   Genes: PP_4052
   Note: BIOCYC: AMYLOMALT-RXN

684. MALTODEG-RXN-MALTOHEXAOSE/MALTOSE//CPD0-1133/GLC.36.
   maltohexaose + maltose → maltoheptaose + beta-D-glucopyranose  (CCO-CYTOSOL)
   Genes: PP_4052
   Note: BIOCYC: MALTODEG-RXN

685. MALTODEG-RXN-MALTOHEXAOSE/MALTOSE//CPD0-1133/ALPHA-GLUCOSE.46.
   maltohexaose + maltose → maltoheptaose + alpha-D-glucopyranose  (CCO-CYTOSOL)
   Genes: PP_4052
   Note: BIOCYC: MALTODEG-RXN

686. MALTODEG-RXN
   maltohexaose + maltose → maltoheptaose + D-glucopyranose  (CCO-CYTOSOL)
   Genes: PP_4052
   Note: BIOCYC: MALTODEG-RXN

687. MALTODEG-RXN-MALTOHEXAOSE/CPD-15717//CPD0-1133/ALPHA-GLUCOSE.48.
   maltohexaose + beta-maltose → maltoheptaose + alpha-D-glucopyranose  (CCO-CYTOSOL)
   Genes: PP_4052
   Note: BIOCYC: MALTODEG-RXN

688. MALTODEG-RXN-MALTOHEXAOSE/CPD-15717//CPD0-1133/Glucopyranose.48.
   maltohexaose + beta-maltose → maltoheptaose + D-glucopyranose  (CCO-CYTOSOL)
   Genes: PP_4052
   Note: BIOCYC: MALTODEG-RXN

689. MALTODEG-RXN-MALTOHEXAOSE/ALPHA-MALTOSE//CPD0-1133/ALPHA-GLUCOSE.52.
   maltohexaose + alpha-maltose → maltoheptaose + alpha-D-glucopyranose  (CCO-CYTOSOL)
   Genes: PP_4052
   Note: BIOCYC: MALTODEG-RXN

690. MALTODEG-RXN-MALTOHEXAOSE/ALPHA-MALTOSE//CPD0-1133/Glucopyranose.52.
   maltohexaose + alpha-maltose → maltoheptaose + D-glucopyranose  (CCO-CYTOSOL)
   Genes: PP_4052
   Note: BIOCYC: MALTODEG-RXN

691. RXN-8036-CPD-7417/WATER//CPD-7418/ALPHA-GLUCOSE.39., EC 3.2.1.21
   cis-coumarinic acid-beta-D-glucoside + H2O → alpha-D-glucopyranose + coumarinate  (CCO-CYTOSOL)
   Genes: PP_1403
   Note: BIOCYC: RXN-8036

692. beta-D-Glucosyl-2-coumarinate glucohydrolase (RXN-8036), EC 3.2.1.21
   cis-coumarinic acid-beta-D-glucoside + H2O → D-glucopyranose + coumarinate  (CCO-CYTOSOL)
   Genes: PP_1403
   Note: BIOCYC: RXN-8036

693. RXN-18846-HYDROQUINONE-O-BETA-D-GLUCOPYRANOSIDE/WATER//GLC/HYDROQUINONE.62., EC 3.2.1.21
   arbutin + H2O → hydroquinone + beta-D-glucopyranose  (CCO-CYTOSOL)
   Genes: PP_1403
   Note: BIOCYC: RXN-18846

694. RXN-18846-HYDROQUINONE-O-BETA-D-GLUCOPYRANOSIDE/WATER//ALPHA-GLUCOSE/HYDROQUINONE.72., EC 3.2.1.21
   arbutin + H2O → hydroquinone + alpha-D-glucopyranose  (CCO-CYTOSOL)
   Genes: PP_1403
   Note: BIOCYC: RXN-18846

695. RXN-18846, EC 3.2.1.21
   arbutin + H2O → hydroquinone + D-glucopyranose  (CCO-CYTOSOL)
   Genes: PP_1403
   Note: BIOCYC: RXN-18846

696. 23S rRNA (guanosine2251-2'-O)-methyltransferase (RXN-11588), EC 2.1.1.185
   guanosine2251 in 23S rRNA + S-adenosyl-L-methionine → 2-O-methylguanosine2251 in 23S rRNA + S-adenosyl-L-homocysteine + H+  (CCO-CYTOSOL)
   Genes: PP_4879
   Note: BIOCYC: RXN-11588

697. RXN-13603-CPD-14596/WATER//CPD-10277/GLC.31., EC 3.2.1.21
   neolinustatin + H2O → lotaustralin + beta-D-glucopyranose  (CCO-CYTOSOL)
   Genes: PP_1403
   Note: BIOCYC: RXN-13603

698. RXN-9674-CPD-10277/WATER//CPD-12699/GLC.31., EC 3.2.1.21
   lotaustralin + H2O → (2R)-2-hydroxy-2-methylbutanenitrile + beta-D-glucopyranose  (CCO-CYTOSOL)
   Genes: PP_1403
   Note: BIOCYC: RXN-9674

699. RXN-9674-CPD-10277/WATER//CPD-12699/ALPHA-GLUCOSE.41., EC 3.2.1.21
   lotaustralin + H2O → (2R)-2-hydroxy-2-methylbutanenitrile + alpha-D-glucopyranose  (CCO-CYTOSOL)
   Genes: PP_1403
   Note: BIOCYC: RXN-9674

700. RXN-9674, EC 3.2.1.21
   lotaustralin + H2O → (2R)-2-hydroxy-2-methylbutanenitrile + D-glucopyranose  (CCO-CYTOSOL)
   Genes: PP_1403
   Note: BIOCYC: RXN-9674

701. RXN-13603-CPD-14596/WATER//CPD-10277/ALPHA-GLUCOSE.41., EC 3.2.1.21
   neolinustatin + H2O → lotaustralin + alpha-D-glucopyranose  (CCO-CYTOSOL)
   Genes: PP_1403
   Note: BIOCYC: RXN-13603

702. RXN-13603, EC 3.2.1.21
   neolinustatin + H2O → lotaustralin + D-glucopyranose  (CCO-CYTOSOL)
   Genes: PP_1403
   Note: BIOCYC: RXN-13603

703. RXN-10773-CELLOBIOSE/WATER//GLC.22., EC 3.2.1.21
   beta-D-cellobiose + H2O → 2 beta-D-glucopyranose  (CCO-CYTOSOL)
   Genes: PP_1403
   Note: BIOCYC: RXN-10773

704. RXN-10773-CELLOBIOSE/WATER//ALPHA-GLUCOSE.32., EC 3.2.1.21
   beta-D-cellobiose + H2O → 2 alpha-D-glucopyranose  (CCO-CYTOSOL)
   Genes: PP_1403
   Note: BIOCYC: RXN-10773

705. cellobiose beta-glucosidase (RXN-10773), EC 3.2.1.21
   beta-D-cellobiose + H2O → 2 D-glucopyranose  (CCO-CYTOSOL)
   Genes: PP_1403
   Note: BIOCYC: RXN-10773

706. RXN-13602-CPD-14594/WATER//LINAMARIN/GLC.31., EC 3.2.1.21
   linustatin + H2O → linamarin + beta-D-glucopyranose  (CCO-CYTOSOL)
   Genes: PP_1403
   Note: BIOCYC: RXN-13602

707. RXN-5341-LINAMARIN/WATER//2-HYDROXY-2-METHYLPROPANENITRILE/GLC.54., EC 3.2.1.21
   linamarin + H2O → 2-hydroxy-2-methylpropanenitrile + beta-D-glucopyranose  (CCO-CYTOSOL)
   Genes: PP_1403
   Note: BIOCYC: RXN-5341

708. RXN-5341-LINAMARIN/WATER//2-HYDROXY-2-METHYLPROPANENITRILE/ALPHA-GLUCOSE.64., EC 3.2.1.21
   linamarin + H2O → 2-hydroxy-2-methylpropanenitrile + alpha-D-glucopyranose  (CCO-CYTOSOL)
   Genes: PP_1403
   Note: BIOCYC: RXN-5341

709. RXN-5341, EC 3.2.1.21
   linamarin + H2O → 2-hydroxy-2-methylpropanenitrile + D-glucopyranose  (CCO-CYTOSOL)
   Genes: PP_1403
   Note: BIOCYC: RXN-5341

710. RXN-13602-CPD-14594/WATER//LINAMARIN/ALPHA-GLUCOSE.41., EC 3.2.1.21
   linustatin + H2O → linamarin + alpha-D-glucopyranose  (CCO-CYTOSOL)
   Genes: PP_1403
   Note: BIOCYC: RXN-13602

711. RXN-13602, EC 3.2.1.21
   linustatin + H2O → linamarin + D-glucopyranose  (CCO-CYTOSOL)
   Genes: PP_1403
   Note: BIOCYC: RXN-13602

712. (S)-lactaldehyde:NAD+ oxidoreductase (LACTALDDEHYDROG-RXN), EC 1.2.1.22
   (S)-lactaldehyde + NAD+ + H2O ⇌ (S)-lactate + NADH + 2 H+  (CCO-CYTOSOL)
   Genes: (PP_2680) or (PP_2487) or (PP_0545)
   Note: BIOCYC: LACTALDDEHYDROG-RXN

713. RXN-10769-CPD-11641/WATER//CPD-182/GLC.29., EC 3.2.1.21
   4-methylumbelliferyl glucoside + H2O → 4-methylumbelliferone + beta-D-glucopyranose  (CCO-CYTOSOL)
   Genes: PP_1403
   Note: BIOCYC: RXN-10769

714. RXN-10769-CPD-11641/WATER//CPD-182/ALPHA-GLUCOSE.39., EC 3.2.1.21
   4-methylumbelliferyl glucoside + H2O → 4-methylumbelliferone + alpha-D-glucopyranose  (CCO-CYTOSOL)
   Genes: PP_1403
   Note: BIOCYC: RXN-10769

715. RXN-10769, EC 3.2.1.21
   4-methylumbelliferyl glucoside + H2O → 4-methylumbelliferone + D-glucopyranose  (CCO-CYTOSOL)
   Genes: PP_1403
   Note: BIOCYC: RXN-10769

716. RXN-14179-SCOPOLIN/WATER//SCOPOLETIN/GLC.31., EC 3.2.1.21
   scopolin + H2O → scopoletin + beta-D-glucopyranose  (CCO-CYTOSOL)
   Genes: PP_1403
   Note: BIOCYC: RXN-14179

717. RXN-14179-SCOPOLIN/WATER//SCOPOLETIN/ALPHA-GLUCOSE.41., EC 3.2.1.21
   scopolin + H2O → scopoletin + alpha-D-glucopyranose  (CCO-CYTOSOL)
   Genes: PP_1403
   Note: BIOCYC: RXN-14179

718. RXN-14179, EC 3.2.1.21
   scopolin + H2O → scopoletin + D-glucopyranose  (CCO-CYTOSOL)
   Genes: PP_1403
   Note: BIOCYC: RXN-14179

719. 3.2.1.21-RXN-Beta-D-glucosides/WATER//Non-Glucosylated-Glucose-Acceptors/GLC.64. (_3.2.1.21-RXN-Beta-D-glucosides/WATER//Non-Glucosylated-Glucose-Acceptors/GLC.64.)
   a beta-D glucoside + H2O → a non glucosylated D-glucose acceptor + beta-D-glucopyranose  (CCO-CYTOSOL)
   Genes: PP_1403
   Note: BIOCYC: 3.2.1.21-RXN

720. 3.2.1.21-RXN-Beta-D-glucosides/WATER//Non-Glucosylated-Glucose-Acceptors/ALPHA-GLUCOSE.74. (_3.2.1.21-RXN-Beta-D-glucosides/WATER//Non-Glucosylated-Glucose-Acceptors/ALPHA-GLUCOSE.74.)
   a beta-D glucoside + H2O → a non glucosylated D-glucose acceptor + alpha-D-glucopyranose  (CCO-CYTOSOL)
   Genes: PP_1403
   Note: BIOCYC: 3.2.1.21-RXN

721. 3.2.1.21-RXN (_3.2.1.21-RXN)
   a beta-D glucoside + H2O → a non glucosylated D-glucose acceptor + D-glucopyranose  (CCO-CYTOSOL)
   Genes: PP_1403
   Note: BIOCYC: 3.2.1.21-RXN

722. 2.1.1.132-RXN (_2.1.1.132-RXN)
   precorrin-6B + 2 S-adenosyl-L-methionine → precorrin-8x + 2 S-adenosyl-L-homocysteine + CO2 + H+  (CCO-CYTOSOL)
   Genes: PP_4830
   Note: BIOCYC: 2.1.1.132-RXN

723. 23S rRNA (pseudouridine1915-N3)-methyltransferase (RXN-11592), EC 2.1.1.177
   a pseudouridine1915 in 23S rRNA + S-adenosyl-L-methionine → an N3-methylpseudouridine1915 in 23S rRNA + S-adenosyl-L-homocysteine + H+  (CCO-CYTOSOL)
   Genes: PP_4808
   Note: BIOCYC: RXN-11592

724. RXN-11348, EC 2.4.1.129
   2 ditrans,octacis-undecaprenyldiphospho-N-acetyl-(N-acetylglucosaminyl)muramoyl-L-alanyl-gamma-D-isoglutaminyl-N-(beta-D-asparaginyl)-L-lysyl-D-alanine ⇌ a peptidoglycan dimer (E. faecium, tetrapeptide) + di-trans,octa-cis-undecaprenyl diphosphate + H+  (CCO-CYTOSOL)
   Genes: (PP_0572) or (PP_3741) or (PP_4683) or (PP_4807)
   Note: BIOCYC: RXN-11348

725. RXN-11291, EC 2.4.1.129
   2 ditrans,octacis-undecaprenyldiphospho-N-acetyl-(N-acetylglucosaminyl)muramoyl-L-alanyl-gamma-D-isoglutaminyl-L-lysyl-(glycyl)5-D-alanyl-D-alanine ⇌ a peptidoglycan dimer (S. aureus) + di-trans,octa-cis-undecaprenyl diphosphate + H+  (CCO-CYTOSOL)
   Genes: (PP_0572) or (PP_3741) or (PP_4683) or (PP_4807)
   Note: BIOCYC: RXN-11291

726. RXN-11065, EC 3.4.16.4
   2 a peptidoglycan dimer (S. aureus) → a peptidoglycan with D,D cross-link (S. aureus) + D-alanine  (CCO-CYTOSOL)
   Genes: (PP_1331) or (PP_4803)
   Note: BIOCYC: RXN-11065

727. RXN-19249, EC 3.4.16.4
   Nalpha,Nepsilon-diacetyl-lysyl-D-alanyl-D-alanine + H2O ⇌ Nalpha,Nepsilon-diacetyl-lysyl-D-alanine + D-alanine + H+  (CCO-CYTOSOL)
   Genes: (PP_1331) or (PP_4803)
   Note: BIOCYC: RXN-19249

728. RXN-19256, EC 3.4.16.4
   N-acetyl-muramoyl-(L-alanyl-gamma-D-glutamyl-L-lysyl-D-alanyl-D-alanine) + H2O ⇌ N-acetyl-muramoyl-(L-alanyl-gamma-D-glutamyl-L-lysyl-D-alanine) + D-alanine  (CCO-CYTOSOL)
   Genes: (PP_1331) or (PP_4803)
   Note: BIOCYC: RXN-19256

729. RXN-19253, EC 3.4.16.4
   L-alanyl-gamma-D-glutamyl-L-lysyl-D-alanyl-D-alanine + H2O ⇌ L-alanyl-gamma-D-glutamyl-L-lysyl-D-alanine + D-alanine  (CCO-CYTOSOL)
   Genes: (PP_1331) or (PP_4803)
   Note: BIOCYC: RXN-19253

730. D-alanine:oxygen oxidoreductase (deaminating) (RXN-8672), EC 1.4.3.19
   D-alanine + oxygen + H2O → pyruvate + hydrogen peroxide + ammonium  (CCO-CYTOSOL)
   Genes: PP_0612
   Note: BIOCYC: RXN-8672

731. RXN-11350, EC 2.4.1.129
   2 ditrans,octacis-undecaprenyldiphospho-N-acetyl-(N-acetylglucosaminyl)muramoyl-L-alanyl-gamma-D-isoglutaminyl-N-(beta-D-asparaginyl)-L-lysyl-D-alanyl-D-alanine ⇌ a peptidoglycan dimer (E. faeciums) + di-trans,octa-cis-undecaprenyl diphosphate + H+  (CCO-CYTOSOL)
   Genes: (PP_0572) or (PP_3741) or (PP_4683) or (PP_4807)
   Note: BIOCYC: RXN-11350

732. RXN-11351, EC 3.4.16.4
   2 a peptidoglycan dimer (E. faeciums) + H+ → a peptidoglycan tetramer with a D,D cross-link (Enterococcus faecium) + D-alanine  (CCO-CYTOSOL)
   Genes: (PP_1331) or (PP_4803)
   Note: BIOCYC: RXN-11351

733. 3.4.16.4-RXN (_3.4.16.4-RXN)
   a lipid II + H2O → a N-acetylglucosamine--N-acetylmuramyl-(tetrapeptide) pyrophosphoryl-undecaprenol + D-alanine  (CCO-CYTOSOL)
   Genes: (PP_1331) or (PP_4803)
   Note: BIOCYC: 3.4.16.4-RXN

734. RXN-11029, EC 2.4.1.227
   decaprenyl-diphospho-N-acetylmuramoyl-pentapeptide + UDP-N-acetyl-alpha-D-glucosamine ⇌ decaprenyl-pyrophosphoryl-(N-acetylglucosamine)-N-acetylmuramyl-(pentapeptide) + UDP + H+  (CCO-CYTOSOL)
   Genes: PP_1337
   Note: BIOCYC: RXN-11029

735. 3.4.17.8-RXN (_3.4.17.8-RXN), EC 3.4.16.4
   UDP-N-acetyl-alpha-D-muramoyl-L-alanyl-gamma-D-glutamyl-meso-2,6-diaminopimeloyl-D-alanyl-D-alanine + H2O → D-alanine + UDP-N-acetylmuramoyl-L-alanyl-gamma-D-glutamyl-meso-2,6-diaminopimeloyl-D-alanine  (CCO-CYTOSOL)
   Genes: (PP_1331) or (PP_4803)
   Note: BIOCYC: 3.4.17.8-RXN

736. peptidoglycan transpeptidase (Gtam-negative bacteria) (RXN-11302), EC 3.4.16.4
   2 a peptidoglycan dimer (meso-diaminopimelate containing) → a peptidoglycan with D,D cross-links (meso-diaminopimelate containing) + D-alanine  (CCO-CYTOSOL)
   Genes: (PP_1331) or (PP_4803)
   Note: BIOCYC: RXN-11302

737. RXN-11347, EC 2.7.8.13
   UDP-N-acetyl-alpha-D-muramoyl-L-alanyl-gamma-D-glutamyl-L-lysyl-D-alanine + di-trans,octa-cis-undecaprenyl phosphate ⇌ undecaprenyl-diphospho-N-acetylmuramoyl-L-alanyl-gamma-D-glutamyl-L-lysyl- D-alanine + UMP  (CCO-CYTOSOL)
   Genes: PP_1334
   Note: BIOCYC: RXN-11347

738. RXN-11346, EC 2.4.1.227
   undecaprenyl-diphospho-N-acetylmuramoyl-L-alanyl-gamma-D-glutamyl-L-lysyl- D-alanine + UDP-N-acetyl-alpha-D-glucosamine ⇌ ditrans,octacis-undecaprenyldiphospho-N-acetyl-(N-acetylglucosaminyl)muramoyl-L-alanyl-gamma-D-glutamyl-L-lysyl-D-alanine + UDP + H+  (CCO-CYTOSOL)
   Genes: PP_1337
   Note: BIOCYC: RXN-11346

739. MraY transferase (RXN-8975), EC 2.7.8.13
   UDP-N-acetyl-alpha-D-muramoyl-L-alanyl-gamma-D-glutamyl-L-lysyl-D-alanyl-D-alanine + di-trans,octa-cis-undecaprenyl phosphate ⇌ undecaprenyl-diphospho-N-acetylmuramoyl-L-alanyl-gamma-D-glutamyl-L-lysyl- D-alanyl-D-alanine + UMP  (CCO-CYTOSOL)
   Genes: PP_1334
   Note: BIOCYC: RXN-8975

740. MurG transferase (RXN-8976), EC 2.4.1.227
   undecaprenyl-diphospho-N-acetylmuramoyl-L-alanyl-gamma-D-glutamyl-L-lysyl- D-alanyl-D-alanine + UDP-N-acetyl-alpha-D-glucosamine ⇌ ditrans,octacis-undecaprenyldiphospho-N-acetyl-(N-acetyl-beta-D-glucosaminyl)muramoyl-L-alanyl-gamma-D-glutamyl-L-lysyl-D-alanyl-D-alanine + UDP + H+  (CCO-CYTOSOL)
   Genes: PP_1337
   Note: BIOCYC: RXN-8976

741. 3.4.24.32-RXN-CPD-7695/WATER//CPD-15797/CPD-15384.36. (_3.4.24.32-RXN-CPD-7695/WATER//CPD-15797/CPD-15384.36.), EC 3.5.1.28
   ditrans,octacis-undecaprenyldiphospho-N-acetyl-(N-acetyl-beta-D-glucosaminyl)muramoyl-L-alanyl-gamma-D-glutamyl-L-lysyl-D-alanyl-D-alanine + H2O → ditrans,octacis-undecaprenyldiphospho-N-acetyl-(N-acetylglucosaminyl)muramate + L-alanyl-gamma-D-glutamyl-L-lysyl-D-alanyl-D-alanine  (CCO-CYTOSOL)
   Genes: (PP_0130) or (PP_0789) or (PP_4897)
   Note: BIOCYC: 3.4.24.32-RXN

742. 3.2.1.17-RXN-CPD-7695/WATER//C4/CPD-12541.29. (_3.2.1.17-RXN-CPD-7695/WATER//C4/CPD-12541.29.)
   ditrans,octacis-undecaprenyldiphospho-N-acetyl-(N-acetyl-beta-D-glucosaminyl)muramoyl-L-alanyl-gamma-D-glutamyl-L-lysyl-D-alanyl-D-alanine + H2O → undecaprenyl-diphospho-N-acetylmuramoyl-L-alanyl-gamma-D-glutamyl-L-lysyl- D-alanyl-D-alanine + N-acetyl-alpha-D-glucosamine  (CCO-CYTOSOL)
   Genes: PP_3854
   Note: BIOCYC: 3.2.1.17-RXN

743. 3.2.1.17-RXN-CPD-7695/WATER//C4/N-ACETYL-D-GLUCOSAMINE.42. (_3.2.1.17-RXN-CPD-7695/WATER//C4/N-ACETYL-D-GLUCOSAMINE.42.)
   ditrans,octacis-undecaprenyldiphospho-N-acetyl-(N-acetyl-beta-D-glucosaminyl)muramoyl-L-alanyl-gamma-D-glutamyl-L-lysyl-D-alanyl-D-alanine + H2O → undecaprenyl-diphospho-N-acetylmuramoyl-L-alanyl-gamma-D-glutamyl-L-lysyl- D-alanyl-D-alanine + N-acetyl-beta-D-glucosamine  (CCO-CYTOSOL)
   Genes: PP_3854
   Note: BIOCYC: 3.2.1.17-RXN

744. 3.2.1.17-RXN-CPD-7695/WATER//C4/N-acetyl-D-glucosamine.42. (_3.2.1.17-RXN-CPD-7695/WATER//C4/N-acetyl-D-glucosamine.42.)
   ditrans,octacis-undecaprenyldiphospho-N-acetyl-(N-acetyl-beta-D-glucosaminyl)muramoyl-L-alanyl-gamma-D-glutamyl-L-lysyl-D-alanyl-D-alanine + H2O → undecaprenyl-diphospho-N-acetylmuramoyl-L-alanyl-gamma-D-glutamyl-L-lysyl- D-alanyl-D-alanine + N-acetyl-D-glucosamine  (CCO-CYTOSOL)
   Genes: PP_3854
   Note: BIOCYC: 3.2.1.17-RXN

745. 16S rRNA (cytosine1402-N4)-methyltransferase (RXN-11638), EC 2.1.1.199
   a cytidine1402 in 16S rRNA + S-adenosyl-L-methionine → an N4-methylcytidine1402 in 16S rRNA + S-adenosyl-L-homocysteine + H+  (CCO-CYTOSOL)
   Genes: PP_1329
   Note: BIOCYC: RXN-11638

746. 16S rRNA (cytidine1402-2'-O)-methyltransferase (RXN-11637), EC 2.1.1.198
   a cytidine1402 in 16S rRNA + S-adenosyl-L-methionine → a 2'-O-methylcytidine1402 in 16S rRNA + S-adenosyl-L-homocysteine + H+  (CCO-CYTOSOL)
   Genes: PP_1326
   Note: BIOCYC: RXN-11637

747. 23S rRNA pseudouridine2457 synthase (RXN-11834), EC 5.4.99.20
   uridine2457 in 23S rRNA ⇌ a pseudouridine2457 in 23S rRNA  (CCO-CYTOSOL)
   Genes: (PP_1731) or (PP_2110) or (PP_4778)
   Note: BIOCYC: RXN-11834

748. RXNQT-4366, EC 3.1.1.1
   methylsalicylate + H2O → methanol + salicylate + H+  (CCO-CYTOSOL)
   Genes: (PP_1127) or (PP_0364) or (PP_0418) or (PP_1296)
   Note: BIOCYC: RXNQT-4366

749. Hydorogen-peroxide:hydrogen-peroxide oxidoreductase (RXN-14189), EC 1.11.1.6
   methanol + hydrogen peroxide → formaldehyde + 2 H2O  (CCO-CYTOSOL)
   Genes: (PP_3668) or (PP_0115) or (PP_0481)
   Note: BIOCYC: RXN-14189

750. RXN-10711, EC 3.1.1.1
   methyl (indol-3-yl)acetate + H2O → (indol-3-yl)acetate + methanol + H+  (CCO-CYTOSOL)
   Genes: (PP_1127) or (PP_0364) or (PP_0418) or (PP_1296)
   Note: BIOCYC: RXN-10711

751. RXN-12252, EC 3.1.1.1
   salicyl-6-hydroxy-2-cyclohexene-on-oyl + H2O → 6-hydroxy-2-cyclohexen-one-carboxylate + salicyl alcohol + H+  (CCO-CYTOSOL)
   Genes: (PP_1127) or (PP_0364) or (PP_0418) or (PP_1296)
   Note: BIOCYC: RXN-12252

752. 3.1.1.64-RXN (_3.1.1.64-RXN), EC 3.1.1.1
   all-trans-retinyl palmitate + H2O → all-trans-retinol + palmitate + H+  (CCO-CYTOSOL)
   Genes: (PP_1296) or (PP_0418) or (PP_0364) or (PP_1127)
   Note: BIOCYC: 3.1.1.64-RXN

753. CARBOXYLESTERASE-RXN, EC 3.1.1.1
   a carboxylic ester + H2O → a carboxylate + an alcohol + H+  (CCO-CYTOSOL)
   Genes: (PP_1127) or (PP_0364) or (PP_0418) or (PP_1296)
   Note: BIOCYC: CARBOXYLESTERASE-RXN

754. 23S rRNA (uridine2552-2'-O)-methyltransferase (RXN-11845), EC 2.1.1.166
   uridine2552 in 23S rRNA + S-adenosyl-L-methionine → a 2'-O-methyluridine2552 in 23S rRNA + S-adenosyl-L-homocysteine + H+  (CCO-CYTOSOL)
   Genes: PP_4719
   Note: BIOCYC: RXN-11845

755. RXN-10767, EC 3.1.1.1
   (-)-methyl jasmonate + H2O → (-)-jasmonate + methanol + H+  (CCO-CYTOSOL)
   Genes: (PP_1127) or (PP_0364) or (PP_0418) or (PP_1296)
   Note: BIOCYC: RXN-10767

756. RXN-745
   (+)-7-epi-jasmonate ⇌ (-)-jasmonate  (CCO-CYTOSOL)
   Note: BIOCYC: RXN-745

757. RXN-18694, EC 2.8.1.12
   2 a thiocarboxylated [SAMP] C-terminal glycine + cyclic pyranopterin phosphate + H2O → 2 a [SAMP] C-terminal glycine + molybdopterin + 4 H+  (CCO-CYTOSOL)
   Genes: (PP_1293) or (PP_1294)
   Note: BIOCYC: RXN-18694

758. Pus10 (RXN-11839), EC 5.4.99.25
   a uridine55 in tRNA → a pseudouridine55 in tRNA  (CCO-CYTOSOL)
   Genes: PP_4710
   Note: BIOCYC: RXN-11839

759. RXN-18446, EC 6.2.1.1
   isovalerate + coenzyme A + ATP → isovaleryl-CoA + AMP + diphosphate  (CCO-CYTOSOL)
   Genes: (PP_4487) or (PP_4702)
   Note: BIOCYC: RXN-18446

760. RXN-14264, EC 1.3.8.4
   isovaleryl-CoA + FAD + H+ ⇌ 3-methylcrotonyl-CoA + FADH2  (CCO-CYTOSOL)
   Genes: PP_4064
   Note: BIOCYC: RXN-14264

761. 1.1.1.215-RXN (_1.1.1.215-RXN)
   D-gluconate + NADP+ ⇌ 2-keto-D-gluconate + NADPH + H+  (CCO-CYTOSOL)
   Genes: PP_1261
   Note: BIOCYC: 1.1.1.215-RXN

762. D-Gluconate:(acceptor) 2-oxidoreductase (RXN-14204), EC 1.1.99.3
   D-gluconate + FAD + H+ ⇌ 2-keto-D-gluconate + FADH2  (CCO-CYTOSOL)
   Genes: (PP_3382) or (PP_3383) or (PP_3384)
   Note: BIOCYC: RXN-14204

763. 1.1.1.274-RXN (_1.1.1.274-RXN)
   2-keto-D-gluconate + NADP+ ⇌ 2,5-didehydro-D-gluconate + NADPH + H+  (CCO-CYTOSOL)
   Genes: PP_2368
   Note: BIOCYC: 1.1.1.274-RXN

764. RXN-18447, EC 6.2.1.1
   isobutanoate + coenzyme A + ATP → AMP + diphosphate + isobutanoyl-CoA  (CCO-CYTOSOL)
   Genes: (PP_4487) or (PP_4702)
   Note: BIOCYC: RXN-18447